# Cardiolipin Biosynthesis CL(i-13:0/i-21:0/i-14:0/i-12:0) (SMP0059991, PW060937)

Organism: Homo sapiens
Category: Metabolite Pathway / Disease

## Reactions
1. NADH + Dihydroxyacetone phosphate + Hydrogen Ion => NAD + Glycerol 3-phosphate; catalyst: Glycerol-3-phosphate dehydrogenase [NAD(+)], cytoplasmic (GPD1)
2. Isotridecanoyl-CoA + Glycerol 3-phosphate => Coenzyme A + LPA(i-13:0/0:0); catalyst: Glycerol-3-phosphate acyltransferase 1, mitochondrial (GPAM)
3. LPA(i-13:0/0:0) + Isoheneicosanoyl-CoA => Coenzyme A + PA(i-13:0/i-21:0); catalyst: 1-acyl-sn-glycerol-3-phosphate acyltransferase epsilon (AGPAT5)
4. Cytidine triphosphate + PA(i-13:0/i-21:0) => CDP-DG(i-13:0/i-21:0) + Pyrophosphate; catalyst: Phosphatidate cytidylyltransferase 2 (CDS2); EC 2.7.7.41
5. CDP-DG(i-13:0/i-21:0) + Glycerol 3-phosphate => Cytidine monophosphate + PGP(i-13:0/i-21:0); catalyst: CDP-diacylglycerol--glycerol-3-phosphate 3-phosphatidyltransferase, mitochondrial (PGS1); EC 2.7.8.5
6. PGP(i-13:0/i-21:0) + Water => PG(i-13:0/i-21:0) + Phosphate; catalyst: Phosphatidylglycerophosphatase and protein-tyrosine phosphatase 1 (PTPMT1)
7. PG(i-13:0/i-21:0) + CDP-DG(i-14:0/i-12:0) => Cytidine monophosphate + CL(i-13:0/i-21:0/i-14:0/i-12:0); catalyst: Cardiolipin synthase (CRLS1)

## Linked pathways
Glycolysis via Dihydroxyacetone phosphate

## Proteins
Phosphatidate cytidylyltransferase 2 (CDS2, O95674); Cardiolipin synthase (CRLS1, Q9UJA2); CDP-diacylglycerol--glycerol-3-phosphate 3-phosphatidyltransferase, mitochondrial (PGS1, Q32NB8); Glycerol-3-phosphate acyltransferase 1, mitochondrial (GPAM, Q9HCL2); Glycerol-3-phosphate dehydrogenase [NAD(+)], cytoplasmic (GPD1, P21695); Phosphatidylglycerophosphatase and protein-tyrosine phosphatase 1 (PTPMT1, Q8WUK0); 1-acyl-sn-glycerol-3-phosphate acyltransferase epsilon (AGPAT5, Q9NUQ2)

## Metabolites
CDP-DG(i-13:0/i-21:0); CDP-DG(i-14:0/i-12:0); CL(i-13:0/i-21:0/i-14:0/i-12:0); Coenzyme A; Cytidine monophosphate; Cytidine triphosphate; Dihydroxyacetone phosphate; Glycerol 3-phosphate; Hydrogen Ion; Isoheneicosanoyl-CoA; Isotridecanoyl-CoA; LPA(i-13:0/0:0); NAD; NADH; PA(i-13:0/i-21:0); PG(i-13:0/i-21:0); PGP(i-13:0/i-21:0); Phosphate; Pyrophosphate; Water

## Description
Cardiolipin (CL) is an important component of the inner mitochondrial membrane where it constitutes about 20% of the total lipid composition. It is essential for the optimal function of numerous enzymes that are involved in mitochondrial energy metabolism. (Wikipedia) Cardiolipin biosynthesis occurs mainly in the mitochondria, but there also exists an alternative synthesis route for CDP-diacylglycerol that takes place in the endoplasmic reticulum. This second route may supplement this pathway. All membrane-localized enzymes are coloured dark green in the image. First, dihydroxyacetone phosphate (or glycerone phosphate) from glycolysis is used by the cytosolic enzyme glycerol-3-phosphate dehydrogenase [NAD(+)] to synthesize sn-glycerol 3-phosphate. Second, the mitochondrial outer membrane enzyme glycerol-3-phosphate acyltransferase esterifies an acyl-group to the sn-1 position of sn-glycerol 3-phosphate to form 1-acyl-sn-glycerol 3-phosphate (lysophosphatidic acid or LPA). Third, the enzyme 1-acyl-sn-glycerol-3-phosphate acyltransferase converts LPA into phosphatidic acid (PA or 1,2-diacyl-sn-glycerol 3-phosphate) by esterifying an acyl-group to the sn-2 position of the glycerol backbone. PA is then transferred to the inner mitochondrial membrane to continue cardiolipin synthesis. Fourth, magnesium-dependent phosphatidate cytidylyltransferase catalyzes the conversion of PA into CDP-diacylglycerol. Fifth, CDP-diacylglycerol--glycerol-3-phosphate 3-phosphatidyltransferase synthesizes phosphatidylglycerophosphate (PGP). Sixth, phosphatidylglycerophosphatase and protein-tyrosine phosphatase dephosphorylates PGP to form phosphatidylglycerol (PG). Last, cardiolipin synthase catalyzes the synthesis of cardiolipin by transferring a phosphatidyl group from a second CDP-diacylglycerol to PG. It requires a divalent metal cation cofactor. Newly synthesized cardiolipins undergo remodeling, a process carried out by the enzyme tafazzin. A mutated tafazzin gene disrupts this post-synthetic remodeling and causes Barth syndrome (BTHS), an X-linked human disease (PMID: 16973164). BTHS patients seem to lack acyl specificity and consequently, many potential cardiolipin species can exist (PMID: 16226238).

## References
PMID 16678169, PMID 21173190, PMID 22409430, PMID 18238778, PMID 16460752, PMID 24549054, PMID 7772607, PMID 14702039, PMID 17974005